# Cyanoamino acid metabolism - Pseudomonas sp. KUIN-1
KEGG pathway psku00460
Organism: Pseudomonas sp. KUIN-1 (Prokaryotes > Bacteria > other Gammaproteobacteria > Pseudomonas)
The steps and any description are KEGG's general ones. This genome's genes are matched to them by orthology.
Class: Metabolism > Metabolism of other amino acids

## Reactions
  Formamide => Ammonia. Formamide + H2O <=> Formate + Ammonia (R00524, EC 3.5.1.49). Catalysed by formamidase: amiF (KUIN1_12160).
  alpha-Aminopropiononitrile => Alanine. alpha-Aminopropiononitrile + 2 H2O <=> Alanine + Ammonia (R03542, EC 3.5.5.1). Catalysed by nitrilase: KUIN1_00070.
  gamma-Amino-gamma-cyanobutanoate => Glutamate. gamma-Amino-gamma-cyanobutanoate + 2 H2O <=> Glutamate + Ammonia (R01887, EC 3.5.5.1). Catalysed by nitrilase: KUIN1_00070.
  L-Asparagine => L-Aspartate. L-Asparagine + H2O <=> L-Aspartate + Ammonia (R00485, EC 3.5.1.1). Catalysed by L-asparaginase: KUIN1_51190.
  3-Cyano-L-alanine => gamma-Glutamyl-beta-cyanoalanine. 3-Cyano-L-alanine + L-Glutamate <=> gamma-Glutamyl-beta-cyanoalanine + H2O (R03970, EC 2.3.2.2). Catalysed by gamma-glutamyltranspeptidase / glutathione hydrolase: KUIN1_26540, KUIN1_07050.
  3-Aminopropiononitrile => gamma-Glutamyl-beta-aminopropiononitrile. 3-Aminopropiononitrile + L-Glutamate <=> gamma-Glutamyl-beta-aminopropiononitrile + H2O (R03971, EC 2.3.2.2). Catalysed by gamma-glutamyltranspeptidase / glutathione hydrolase: KUIN1_26540, KUIN1_07050.
  Dhurrin => (S)-4-Hydroxymandelonitrile. Dhurrin + H2O <=> (S)-4-Hydroxymandelonitrile + beta-D-Glucose (R10035, EC 3.2.1.21). Catalysed by beta-glucosidase: KUIN1_29540, KUIN1_31020, KUIN1_39680, KUIN1_17660.
  Glycine <=> L-Serine. 5,10-Methylenetetrahydrofolate + Glycine + H2O <=> Tetrahydrofolate + L-Serine (R00945, EC 2.1.2.1). Catalysed by glycine hydroxymethyltransferase: glyA1 (KUIN1_42700), glyA2 (KUIN1_47170).
  Prunasin => Mandelonitrile. Prunasin + H2O <=> Mandelonitrile + D-Glucose (R02558, EC 3.2.1.21). Catalysed by beta-glucosidase: KUIN1_29540, KUIN1_31020, KUIN1_39680, KUIN1_17660.
  Amygdalin => Prunasin. Prunasin + D-Glucose <=> Amygdalin + H2O (R02985, EC 3.2.1.21). Catalysed by beta-glucosidase: KUIN1_29540, KUIN1_31020, KUIN1_39680, KUIN1_17660.
  Lotaustralin => (2R)-2-Hydroxy-2-methylbutanenitrile. Lotaustralin + H2O <=> (2R)-2-Hydroxy-2-methylbutanenitrile + beta-D-Glucose (R10039, EC 3.2.1.21). Catalysed by beta-glucosidase: KUIN1_29540, KUIN1_31020, KUIN1_39680, KUIN1_17660.
  Linamarin => Acetone cyanohydrin. Linamarin + H2O <=> Acetone cyanohydrin + beta-D-Glucose (R10040, EC 3.2.1.21). Catalysed by beta-glucosidase: KUIN1_29540, KUIN1_31020, KUIN1_39680, KUIN1_17660.
